One subsystem of blankName (saracardoso/Metabolic_Models), a genome-scale metabolic model of Homo sapiens: 24 reactions and 13 genes.

- 1827 ATP + 13 glycyl-tRNA(gly) + 1828 H2O + 63 L-alanyl-tRNA(ala) + 27 L-arginyl-tRNA(arg) + 17 L-asparaginyl-tRNA(asn) + 36 L-aspartyl-tRNA(asp) + 35 L-cysteinyl-tRNA(cys) + 20 L-glutaminyl-tRNA(gln) + 62 L-glutamyl-tRNA(glu) + 16 L-histidyl-tRNA(his) + 9 L-isoleucyl-tRNA(ile) + 64 L-leucyl-tRNA(leu) + 60 L-lysyl-tRNA(lys) + 7 L-methionyl-tRNA(met) + 35 L-phenylalanyl-tRNA(phe) + 24 L-prolyl-tRNA(pro) + 28 L-seryl-tRNA(ser) + 29 L-threonyl-tRNA(thr) + 2 L-tryptophanyl-tRNA(trp) + 19 L-tyrosyl-tRNA(tyr) + 43 L-valyl-tRNA(val) → 1827 ADP + albumin + 2425 H+ + 1827 Pi + 63 tRNA(ala) + 27 tRNA(arg) + 17 tRNA(asn) + 36 tRNA(asp) + 35 tRNA(cys) + 20 tRNA(gln) + 62 tRNA(glu) + 13 tRNA(gly) + 16 tRNA(his) + 9 tRNA(ile) + 64 tRNA(leu) + 60 tRNA(lys) + 7 tRNA(met) + 35 tRNA(phe) + 24 tRNA(pro) + 28 tRNA(ser) + 29 tRNA(thr) + 2 tRNA(trp) + 19 tRNA(tyr) + 43 tRNA(val) in the cytosol. MAR05151, encoded by ALB. Closed in the default model.
- 1269 ATP + 16 glycyl-tRNA(gly) + 1270 H2O + 34 L-alanyl-tRNA(ala) + 16 L-arginyl-tRNA(arg) + 19 L-asparaginyl-tRNA(asn) + 25 L-aspartyl-tRNA(asp) + 3 L-cysteinyl-tRNA(cys) + 17 L-glutaminyl-tRNA(gln) + 29 L-glutamyl-tRNA(glu) + 9 L-histidyl-tRNA(his) + 20 L-isoleucyl-tRNA(ile) + 59 L-leucyl-tRNA(leu) + 26 L-lysyl-tRNA(lys) + 14 L-methionyl-tRNA(met) + 25 L-phenylalanyl-tRNA(phe) + 16 L-prolyl-tRNA(pro) + 30 L-seryl-tRNA(ser) + 29 L-threonyl-tRNA(thr) + 3 L-tryptophanyl-tRNA(trp) + 9 L-tyrosyl-tRNA(tyr) + 24 L-valyl-tRNA(val) → 1269 ADP + antichymotrypsin + 1680 H+ + 1269 Pi + 34 tRNA(ala) + 16 tRNA(arg) + 19 tRNA(asn) + 25 tRNA(asp) + 3 tRNA(cys) + 17 tRNA(gln) + 29 tRNA(glu) + 16 tRNA(gly) + 9 tRNA(his) + 20 tRNA(ile) + 59 tRNA(leu) + 26 tRNA(lys) + 14 tRNA(met) + 25 tRNA(phe) + 16 tRNA(pro) + 30 tRNA(ser) + 29 tRNA(thr) + 3 tRNA(trp) + 9 tRNA(tyr) + 24 tRNA(val) in the cytosol. MAR05152, encoded by SERPINA3. Closed in the default model.
- 1254 ATP + 24 glycyl-tRNA(gly) + 1255 H2O + 26 L-alanyl-tRNA(ala) + 7 L-arginyl-tRNA(arg) + 19 L-asparaginyl-tRNA(asn) + 24 L-aspartyl-tRNA(asp) + 3 L-cysteinyl-tRNA(cys) + 18 L-glutaminyl-tRNA(gln) + 32 L-glutamyl-tRNA(glu) + 13 L-histidyl-tRNA(his) + 20 L-isoleucyl-tRNA(ile) + 51 L-leucyl-tRNA(leu) + 34 L-lysyl-tRNA(lys) + 10 L-methionyl-tRNA(met) + 27 L-phenylalanyl-tRNA(phe) + 19 L-prolyl-tRNA(pro) + 25 L-seryl-tRNA(ser) + 30 L-threonyl-tRNA(thr) + 3 L-tryptophanyl-tRNA(trp) + 6 L-tyrosyl-tRNA(tyr) + 27 L-valyl-tRNA(val) → 1254 ADP + antitrypsin + 1657 H+ + 1254 Pi + 26 tRNA(ala) + 7 tRNA(arg) + 19 tRNA(asn) + 24 tRNA(asp) + 3 tRNA(cys) + 18 tRNA(gln) + 32 tRNA(glu) + 24 tRNA(gly) + 13 tRNA(his) + 20 tRNA(ile) + 51 tRNA(leu) + 34 tRNA(lys) + 10 tRNA(met) + 27 tRNA(phe) + 19 tRNA(pro) + 25 tRNA(ser) + 30 tRNA(thr) + 3 tRNA(trp) + 6 tRNA(tyr) + 27 tRNA(val) in the cytosol. MAR05153, encoded by SERPINA1.
- 13683 ATP + 207 glycyl-tRNA(gly) + 13684 H2O + 275 L-alanyl-tRNA(ala) + 150 L-arginyl-tRNA(arg) + 247 L-asparaginyl-tRNA(asn) + 233 L-aspartyl-tRNA(asp) + 25 L-cysteinyl-tRNA(cys) + 230 L-glutaminyl-tRNA(gln) + 298 L-glutamyl-tRNA(glu) + 115 L-histidyl-tRNA(his) + 285 L-isoleucyl-tRNA(ile) + 533 L-leucyl-tRNA(leu) + 357 L-lysyl-tRNA(lys) + 79 L-methionyl-tRNA(met) + 224 L-phenylalanyl-tRNA(phe) + 171 L-prolyl-tRNA(pro) + 392 L-seryl-tRNA(ser) + 300 L-threonyl-tRNA(thr) + 37 L-tryptophanyl-tRNA(trp) + 151 L-tyrosyl-tRNA(tyr) + 252 L-valyl-tRNA(val) → 13683 ADP + apoB100 + 18220 H+ + 13683 Pi + 275 tRNA(ala) + 150 tRNA(arg) + 247 tRNA(asn) + 233 tRNA(asp) + 25 tRNA(cys) + 230 tRNA(gln) + 298 tRNA(glu) + 207 tRNA(gly) + 115 tRNA(his) + 285 tRNA(ile) + 533 tRNA(leu) + 357 tRNA(lys) + 79 tRNA(met) + 224 tRNA(phe) + 171 tRNA(pro) + 392 tRNA(ser) + 300 tRNA(thr) + 37 tRNA(trp) + 151 tRNA(tyr) + 252 tRNA(val) in the cytosol. MAR05154, encoded by APOB. Closed in the default model.
- 372 ATP + 6 glycyl-tRNA(gly) + 373 H2O + 11 L-alanyl-tRNA(ala) + 9 L-arginyl-tRNA(arg) + L-asparaginyl-tRNA(asn) + 8 L-aspartyl-tRNA(asp) + 2 L-cysteinyl-tRNA(cys) + 7 L-glutaminyl-tRNA(gln) + 5 L-glutamyl-tRNA(glu) + L-histidyl-tRNA(his) + 4 L-isoleucyl-tRNA(ile) + 20 L-leucyl-tRNA(leu) + 4 L-lysyl-tRNA(lys) + 5 L-methionyl-tRNA(met) + 3 L-phenylalanyl-tRNA(phe) + 9 L-prolyl-tRNA(pro) + 8 L-seryl-tRNA(ser) + 6 L-threonyl-tRNA(thr) + 4 L-tyrosyl-tRNA(tyr) + 11 L-valyl-tRNA(val) → 372 ADP + apo-[ACP] + 496 H+ + 372 Pi + 11 tRNA(ala) + 9 tRNA(arg) + tRNA(asn) + 8 tRNA(asp) + 2 tRNA(cys) + 7 tRNA(gln) + 5 tRNA(glu) + 6 tRNA(gly) + tRNA(his) + 4 tRNA(ile) + 20 tRNA(leu) + 4 tRNA(lys) + 5 tRNA(met) + 3 tRNA(phe) + 9 tRNA(pro) + 8 tRNA(ser) + 6 tRNA(thr) + 4 tRNA(tyr) + 11 tRNA(val) in the cytosol. MAR05155, no gene assigned. Closed in the default model.
- 261 ATP + 3 glycyl-tRNA(gly) + 262 H2O + 3 L-alanyl-tRNA(ala) + L-arginyl-tRNA(arg) + L-asparaginyl-tRNA(asn) + 13 L-aspartyl-tRNA(asp) + L-cysteinyl-tRNA(cys) + 3 L-glutaminyl-tRNA(gln) + 9 L-glutamyl-tRNA(glu) + L-histidyl-tRNA(his) + 8 L-isoleucyl-tRNA(ile) + 10 L-leucyl-tRNA(leu) + 7 L-lysyl-tRNA(lys) + 5 L-methionyl-tRNA(met) + 3 L-phenylalanyl-tRNA(phe) + 5 L-prolyl-tRNA(pro) + 3 L-seryl-tRNA(ser) + L-threonyl-tRNA(thr) + 4 L-tyrosyl-tRNA(tyr) + 6 L-valyl-tRNA(val) → 261 ADP + 334 H+ + mitoApo-[ACP] + 261 Pi + 3 tRNA(ala) + tRNA(arg) + tRNA(asn) + 13 tRNA(asp) + tRNA(cys) + 3 tRNA(gln) + 9 tRNA(glu) + 3 tRNA(gly) + tRNA(his) + 8 tRNA(ile) + 10 tRNA(leu) + 7 tRNA(lys) + 5 tRNA(met) + 3 tRNA(phe) + 5 tRNA(pro) + 3 tRNA(ser) + tRNA(thr) + 4 tRNA(tyr) + 6 tRNA(val) in the cytosol. MAR05156, no gene assigned. Closed in the default model.
- 249 ATP + 3 glycyl-tRNA(gly) + 250 H2O + 5 L-alanyl-tRNA(ala) + 4 L-arginyl-tRNA(arg) + L-asparaginyl-tRNA(asn) + 4 L-aspartyl-tRNA(asp) + 3 L-glutaminyl-tRNA(gln) + 8 L-glutamyl-tRNA(glu) + 4 L-isoleucyl-tRNA(ile) + 12 L-leucyl-tRNA(leu) + 9 L-lysyl-tRNA(lys) + 2 L-methionyl-tRNA(met) + 4 L-phenylalanyl-tRNA(phe) + 4 L-prolyl-tRNA(pro) + 9 L-seryl-tRNA(ser) + 3 L-threonyl-tRNA(thr) + L-tryptophanyl-tRNA(trp) + 7 L-valyl-tRNA(val) → 249 ADP + apoC1 + 333 H+ + 249 Pi + 5 tRNA(ala) + 4 tRNA(arg) + tRNA(asn) + 4 tRNA(asp) + 3 tRNA(gln) + 8 tRNA(glu) + 3 tRNA(gly) + 4 tRNA(ile) + 12 tRNA(leu) + 9 tRNA(lys) + 2 tRNA(met) + 4 tRNA(phe) + 4 tRNA(pro) + 9 tRNA(ser) + 3 tRNA(thr) + tRNA(trp) + 7 tRNA(val) in the cytosol. MAR05157, encoded by APOC1.
- 303 ATP + 5 glycyl-tRNA(gly) + 304 H2O + 7 L-alanyl-tRNA(ala) + 2 L-arginyl-tRNA(arg) + L-asparaginyl-tRNA(asn) + 4 L-aspartyl-tRNA(asp) + 8 L-glutaminyl-tRNA(gln) + 8 L-glutamyl-tRNA(glu) + L-isoleucyl-tRNA(ile) + 15 L-leucyl-tRNA(leu) + 6 L-lysyl-tRNA(lys) + 3 L-methionyl-tRNA(met) + 4 L-phenylalanyl-tRNA(phe) + 5 L-prolyl-tRNA(pro) + 9 L-seryl-tRNA(ser) + 10 L-threonyl-tRNA(thr) + L-tryptophanyl-tRNA(trp) + 5 L-tyrosyl-tRNA(tyr) + 7 L-valyl-tRNA(val) → 303 ADP + apoC2 + 400 H+ + 303 Pi + 7 tRNA(ala) + 2 tRNA(arg) + tRNA(asn) + 4 tRNA(asp) + 8 tRNA(gln) + 8 tRNA(glu) + 5 tRNA(gly) + tRNA(ile) + 15 tRNA(leu) + 6 tRNA(lys) + 3 tRNA(met) + 4 tRNA(phe) + 5 tRNA(pro) + 9 tRNA(ser) + 10 tRNA(thr) + tRNA(trp) + 5 tRNA(tyr) + 7 tRNA(val) in the cytosol. MAR05158, encoded by APOC2. Closed in the default model.
- 297 ATP + 3 glycyl-tRNA(gly) + 298 H2O + 15 L-alanyl-tRNA(ala) + 4 L-arginyl-tRNA(arg) + 7 L-aspartyl-tRNA(asp) + 6 L-glutaminyl-tRNA(gln) + 5 L-glutamyl-tRNA(glu) + L-histidyl-tRNA(his) + 11 L-leucyl-tRNA(leu) + 6 L-lysyl-tRNA(lys) + 3 L-methionyl-tRNA(met) + 4 L-phenylalanyl-tRNA(phe) + 3 L-prolyl-tRNA(pro) + 12 L-seryl-tRNA(ser) + 5 L-threonyl-tRNA(thr) + 3 L-tryptophanyl-tRNA(trp) + 2 L-tyrosyl-tRNA(tyr) + 9 L-valyl-tRNA(val) → 297 ADP + apoC3 + 394 H+ + 297 Pi + 15 tRNA(ala) + 4 tRNA(arg) + 7 tRNA(asp) + 6 tRNA(gln) + 5 tRNA(glu) + 3 tRNA(gly) + tRNA(his) + 11 tRNA(leu) + 6 tRNA(lys) + 3 tRNA(met) + 4 tRNA(phe) + 3 tRNA(pro) + 12 tRNA(ser) + 5 tRNA(thr) + 3 tRNA(trp) + 2 tRNA(tyr) + 9 tRNA(val) in the cytosol. MAR05159, encoded by APOC3. Closed in the default model.
- 8022 ATP + 262 glycyl-tRNA(gly) + 8023 H2O + 134 L-alanyl-tRNA(ala) + 134 L-arginyl-tRNA(arg) + 138 L-asparaginyl-tRNA(asn) + 176 L-aspartyl-tRNA(asp) + 48 L-cysteinyl-tRNA(cys) + 110 L-glutaminyl-tRNA(gln) + 186 L-glutamyl-tRNA(glu) + 62 L-histidyl-tRNA(his) + 104 L-isoleucyl-tRNA(ile) + 166 L-leucyl-tRNA(leu) + 154 L-lysyl-tRNA(lys) + 48 L-methionyl-tRNA(met) + 98 L-phenylalanyl-tRNA(phe) + 114 L-prolyl-tRNA(pro) + 278 L-seryl-tRNA(ser) + 182 L-threonyl-tRNA(thr) + 60 L-tryptophanyl-tRNA(trp) + 98 L-tyrosyl-tRNA(tyr) + 122 L-valyl-tRNA(val) → 8022 ADP + fibrinogen + 10622 H+ + 8022 Pi + 134 tRNA(ala) + 134 tRNA(arg) + 138 tRNA(asn) + 176 tRNA(asp) + 48 tRNA(cys) + 110 tRNA(gln) + 186 tRNA(glu) + 262 tRNA(gly) + 62 tRNA(his) + 104 tRNA(ile) + 166 tRNA(leu) + 154 tRNA(lys) + 48 tRNA(met) + 98 tRNA(phe) + 114 tRNA(pro) + 278 tRNA(ser) + 182 tRNA(thr) + 60 tRNA(trp) + 98 tRNA(tyr) + 122 tRNA(val) in the cytosol. MAR05160, encoded by FGA. Closed in the default model.
- 1218 ATP + 31 glycyl-tRNA(gly) + 1219 H2O + 30 L-alanyl-tRNA(ala) + 9 L-arginyl-tRNA(arg) + 21 L-asparaginyl-tRNA(asn) + 25 L-aspartyl-tRNA(asp) + 12 L-cysteinyl-tRNA(cys) + 17 L-glutaminyl-tRNA(gln) + 25 L-glutamyl-tRNA(glu) + 13 L-histidyl-tRNA(his) + 18 L-isoleucyl-tRNA(ile) + 31 L-leucyl-tRNA(leu) + 35 L-lysyl-tRNA(lys) + 5 L-methionyl-tRNA(met) + 8 L-phenylalanyl-tRNA(phe) + 21 L-prolyl-tRNA(pro) + 18 L-seryl-tRNA(ser) + 22 L-threonyl-tRNA(thr) + 8 L-tryptophanyl-tRNA(trp) + 21 L-tyrosyl-tRNA(tyr) + 36 L-valyl-tRNA(val) → 1218 ADP + 1618 H+ + haptoglobin + 1218 Pi + 30 tRNA(ala) + 9 tRNA(arg) + 21 tRNA(asn) + 25 tRNA(asp) + 12 tRNA(cys) + 17 tRNA(gln) + 25 tRNA(glu) + 31 tRNA(gly) + 13 tRNA(his) + 18 tRNA(ile) + 31 tRNA(leu) + 35 tRNA(lys) + 5 tRNA(met) + 8 tRNA(phe) + 21 tRNA(pro) + 18 tRNA(ser) + 22 tRNA(thr) + 8 tRNA(trp) + 21 tRNA(tyr) + 36 tRNA(val) in the cytosol. MAR05161, no gene assigned. Closed in the default model.
- 2430 ATP + 62 glycyl-tRNA(gly) + 2431 H2O + 37 L-alanyl-tRNA(ala) + 42 L-arginyl-tRNA(arg) + 40 L-asparaginyl-tRNA(asn) + 36 L-aspartyl-tRNA(asp) + 48 L-cysteinyl-tRNA(cys) + 31 L-glutaminyl-tRNA(gln) + 56 L-glutamyl-tRNA(glu) + 24 L-histidyl-tRNA(his) + 22 L-isoleucyl-tRNA(ile) + 48 L-leucyl-tRNA(leu) + 49 L-lysyl-tRNA(lys) + 11 L-methionyl-tRNA(met) + 21 L-phenylalanyl-tRNA(phe) + 69 L-prolyl-tRNA(pro) + 56 L-seryl-tRNA(ser) + 61 L-threonyl-tRNA(thr) + 19 L-tryptophanyl-tRNA(trp) + 30 L-tyrosyl-tRNA(tyr) + 48 L-valyl-tRNA(val) → 2430 ADP + 3239 H+ + 2430 Pi + plasminogen + 37 tRNA(ala) + 42 tRNA(arg) + 40 tRNA(asn) + 36 tRNA(asp) + 48 tRNA(cys) + 31 tRNA(gln) + 56 tRNA(glu) + 62 tRNA(gly) + 24 tRNA(his) + 22 tRNA(ile) + 48 tRNA(leu) + 49 tRNA(lys) + 11 tRNA(met) + 21 tRNA(phe) + 69 tRNA(pro) + 56 tRNA(ser) + 61 tRNA(thr) + 19 tRNA(trp) + 30 tRNA(tyr) + 48 tRNA(val) in the cytosol. MAR05162, encoded by PLG. Closed in the default model.
- 1866 ATP + 49 glycyl-tRNA(gly) + 1867 H2O + 42 L-alanyl-tRNA(ala) + 44 L-arginyl-tRNA(arg) + 25 L-asparaginyl-tRNA(asn) + 35 L-aspartyl-tRNA(asp) + 26 L-cysteinyl-tRNA(cys) + 26 L-glutaminyl-tRNA(gln) + 51 L-glutamyl-tRNA(glu) + 13 L-histidyl-tRNA(his) + 22 L-isoleucyl-tRNA(ile) + 51 L-leucyl-tRNA(leu) + 29 L-lysyl-tRNA(lys) + 9 L-methionyl-tRNA(met) + 21 L-phenylalanyl-tRNA(phe) + 33 L-prolyl-tRNA(pro) + 38 L-seryl-tRNA(ser) + 36 L-threonyl-tRNA(thr) + 14 L-tryptophanyl-tRNA(trp) + 21 L-tyrosyl-tRNA(tyr) + 37 L-valyl-tRNA(val) → 1866 ADP + 2475 H+ + 1866 Pi + prothrombin + 42 tRNA(ala) + 44 tRNA(arg) + 25 tRNA(asn) + 35 tRNA(asp) + 26 tRNA(cys) + 26 tRNA(gln) + 51 tRNA(glu) + 49 tRNA(gly) + 13 tRNA(his) + 22 tRNA(ile) + 51 tRNA(leu) + 29 tRNA(lys) + 9 tRNA(met) + 21 tRNA(phe) + 33 tRNA(pro) + 38 tRNA(ser) + 36 tRNA(thr) + 14 tRNA(trp) + 21 tRNA(tyr) + 37 tRNA(val) in the cytosol. MAR05163, encoded by F2. Closed in the default model.
- 2094 ATP + 52 glycyl-tRNA(gly) + 2095 H2O + 61 L-alanyl-tRNA(ala) + 27 L-arginyl-tRNA(arg) + 34 L-asparaginyl-tRNA(asn) + 45 L-aspartyl-tRNA(asp) + 40 L-cysteinyl-tRNA(cys) + 17 L-glutaminyl-tRNA(gln) + 42 L-glutamyl-tRNA(glu) + 19 L-histidyl-tRNA(his) + 15 L-isoleucyl-tRNA(ile) + 65 L-leucyl-tRNA(leu) + 58 L-lysyl-tRNA(lys) + 10 L-methionyl-tRNA(met) + 28 L-phenylalanyl-tRNA(phe) + 32 L-prolyl-tRNA(pro) + 41 L-seryl-tRNA(ser) + 30 L-threonyl-tRNA(thr) + 8 L-tryptophanyl-tRNA(trp) + 26 L-tyrosyl-tRNA(tyr) + 48 L-valyl-tRNA(val) → MAM00186c + 2094 ADP + 2790 H+ + 2094 Pi + 61 tRNA(ala) + 27 tRNA(arg) + 34 tRNA(asn) + 45 tRNA(asp) + 40 tRNA(cys) + 17 tRNA(gln) + 42 tRNA(glu) + 52 tRNA(gly) + 19 tRNA(his) + 15 tRNA(ile) + 65 tRNA(leu) + 58 tRNA(lys) + 10 tRNA(met) + 28 tRNA(phe) + 32 tRNA(pro) + 41 tRNA(ser) + 30 tRNA(thr) + 8 tRNA(trp) + 26 tRNA(tyr) + 48 tRNA(val) in the cytosol. MAR05164, encoded by TFRC.
- 951 ATP + 18 glycyl-tRNA(gly) + 952 H2O + 39 L-alanyl-tRNA(ala) + 34 L-arginyl-tRNA(arg) + L-asparaginyl-tRNA(asn) + 11 L-aspartyl-tRNA(asp) + 2 L-cysteinyl-tRNA(cys) + 32 L-glutaminyl-tRNA(gln) + 40 L-glutamyl-tRNA(glu) + 2 L-histidyl-tRNA(his) + 2 L-isoleucyl-tRNA(ile) + 41 L-leucyl-tRNA(leu) + 13 L-lysyl-tRNA(lys) + 8 L-methionyl-tRNA(met) + 4 L-phenylalanyl-tRNA(phe) + 8 L-prolyl-tRNA(pro) + 14 L-seryl-tRNA(ser) + 12 L-threonyl-tRNA(thr) + 8 L-tryptophanyl-tRNA(trp) + 4 L-tyrosyl-tRNA(tyr) + 24 L-valyl-tRNA(val) → 951 ADP + apoE + 1264 H+ + 951 Pi + 39 tRNA(ala) + 34 tRNA(arg) + tRNA(asn) + 11 tRNA(asp) + 2 tRNA(cys) + 32 tRNA(gln) + 40 tRNA(glu) + 18 tRNA(gly) + 2 tRNA(his) + 2 tRNA(ile) + 41 tRNA(leu) + 13 tRNA(lys) + 8 tRNA(met) + 4 tRNA(phe) + 8 tRNA(pro) + 14 tRNA(ser) + 12 tRNA(thr) + 8 tRNA(trp) + 4 tRNA(tyr) + 24 tRNA(val) in the cytosol. MAR05165, encoded by APOE.
- 801 ATP + 11 glycyl-tRNA(gly) + 802 H2O + 23 L-alanyl-tRNA(ala) + 17 L-arginyl-tRNA(arg) + 5 L-asparaginyl-tRNA(asn) + 16 L-aspartyl-tRNA(asp) + 19 L-glutaminyl-tRNA(gln) + 30 L-glutamyl-tRNA(glu) + 6 L-histidyl-tRNA(his) + 41 L-leucyl-tRNA(leu) + 22 L-lysyl-tRNA(lys) + 4 L-methionyl-tRNA(met) + 8 L-phenylalanyl-tRNA(phe) + 10 L-prolyl-tRNA(pro) + 16 L-seryl-tRNA(ser) + 12 L-threonyl-tRNA(thr) + 5 L-tryptophanyl-tRNA(trp) + 7 L-tyrosyl-tRNA(tyr) + 15 L-valyl-tRNA(val) → 801 ADP + apoA1 + 1061 H+ + 801 Pi + 23 tRNA(ala) + 17 tRNA(arg) + 5 tRNA(asn) + 16 tRNA(asp) + 19 tRNA(gln) + 30 tRNA(glu) + 11 tRNA(gly) + 6 tRNA(his) + 41 tRNA(leu) + 22 tRNA(lys) + 4 tRNA(met) + 8 tRNA(phe) + 10 tRNA(pro) + 16 tRNA(ser) + 12 tRNA(thr) + 5 tRNA(trp) + 7 tRNA(tyr) + 15 tRNA(val) in the cytosol. MAR05166 (EC 3.4.24.19), encoded by BMP1.
- 315 ATP + 5 glycyl-tRNA(gly) + 316 H2O + 8 L-alanyl-tRNA(ala) + 3 L-asparaginyl-tRNA(asn) + 7 L-aspartyl-tRNA(asp) + 5 L-cysteinyl-tRNA(cys) + 5 L-glutaminyl-tRNA(gln) + 10 L-glutamyl-tRNA(glu) + L-histidyl-tRNA(his) + 4 L-isoleucyl-tRNA(ile) + 6 L-leucyl-tRNA(leu) + 12 L-lysyl-tRNA(lys) + 3 L-methionyl-tRNA(met) + 9 L-phenylalanyl-tRNA(phe) + 3 L-prolyl-tRNA(pro) + 7 L-seryl-tRNA(ser) + 4 L-threonyl-tRNA(thr) + L-tryptophanyl-tRNA(trp) + L-tyrosyl-tRNA(tyr) + 11 L-valyl-tRNA(val) → 315 ADP + 415 H+ + 315 Pi + thioredoxin + 8 tRNA(ala) + 3 tRNA(asn) + 7 tRNA(asp) + 5 tRNA(cys) + 5 tRNA(gln) + 10 tRNA(glu) + 5 tRNA(gly) + tRNA(his) + 4 tRNA(ile) + 6 tRNA(leu) + 12 tRNA(lys) + 3 tRNA(met) + 9 tRNA(phe) + 3 tRNA(pro) + 7 tRNA(ser) + 4 tRNA(thr) + tRNA(trp) + tRNA(tyr) + 11 tRNA(val) in the cytosol. MAR05167, no gene assigned. PMID 14702039, 15164053, 16097034, 1874447, 1998498, 2176490, 2785919, 3170595. Closed in the default model.
- 498 ATP + 10 glycyl-tRNA(gly) + 499 H2O + 11 L-alanyl-tRNA(ala) + 9 L-arginyl-tRNA(arg) + 4 L-asparaginyl-tRNA(asn) + 12 L-aspartyl-tRNA(asp) + 3 L-cysteinyl-tRNA(cys) + 10 L-glutaminyl-tRNA(gln) + 6 L-glutamyl-tRNA(glu) + 3 L-histidyl-tRNA(his) + 9 L-isoleucyl-tRNA(ile) + 15 L-leucyl-tRNA(leu) + 11 L-lysyl-tRNA(lys) + 4 L-methionyl-tRNA(met) + 6 L-phenylalanyl-tRNA(phe) + 12 L-prolyl-tRNA(pro) + 8 L-seryl-tRNA(ser) + 12 L-threonyl-tRNA(thr) + 2 L-tryptophanyl-tRNA(trp) + 2 L-tyrosyl-tRNA(tyr) + 17 L-valyl-tRNA(val) → 498 ADP + 666 H+ + mitothioredoxin + 498 Pi + 11 tRNA(ala) + 9 tRNA(arg) + 4 tRNA(asn) + 12 tRNA(asp) + 3 tRNA(cys) + 10 tRNA(gln) + 6 tRNA(glu) + 10 tRNA(gly) + 3 tRNA(his) + 9 tRNA(ile) + 15 tRNA(leu) + 11 tRNA(lys) + 4 tRNA(met) + 6 tRNA(phe) + 12 tRNA(pro) + 8 tRNA(ser) + 12 tRNA(thr) + 2 tRNA(trp) + 2 tRNA(tyr) + 17 tRNA(val) in the cytosol. MAR05168, no gene assigned. PMID 10591208, 12032145, 12080052, 15461802, 15489334, 16195549. Closed in the default model.
- 855 ATP + 21 glycyl-tRNA(gly) + 856 H2O + 21 L-alanyl-tRNA(ala) + 20 L-arginyl-tRNA(arg) + 11 L-asparaginyl-tRNA(asn) + 10 L-aspartyl-tRNA(asp) + 5 L-cysteinyl-tRNA(cys) + 17 L-glutaminyl-tRNA(gln) + 22 L-glutamyl-tRNA(glu) + 6 L-histidyl-tRNA(his) + 10 L-isoleucyl-tRNA(ile) + 31 L-leucyl-tRNA(leu) + 19 L-lysyl-tRNA(lys) + 12 L-methionyl-tRNA(met) + 6 L-phenylalanyl-tRNA(phe) + 12 L-prolyl-tRNA(pro) + 20 L-seryl-tRNA(ser) + 12 L-threonyl-tRNA(thr) + 5 L-tryptophanyl-tRNA(trp) + 4 L-tyrosyl-tRNA(tyr) + 21 L-valyl-tRNA(val) → 855 ADP + 1147 H+ + 855 Pi + STAR + 21 tRNA(ala) + 20 tRNA(arg) + 11 tRNA(asn) + 10 tRNA(asp) + 5 tRNA(cys) + 17 tRNA(gln) + 22 tRNA(glu) + 21 tRNA(gly) + 6 tRNA(his) + 10 tRNA(ile) + 31 tRNA(leu) + 19 tRNA(lys) + 12 tRNA(met) + 6 tRNA(phe) + 12 tRNA(pro) + 20 tRNA(ser) + 12 tRNA(thr) + 5 tRNA(trp) + 4 tRNA(tyr) + 21 tRNA(val) in the cytosol. MAR05169, no gene assigned. Closed in the default model.
- 579 ATP + 13 glycyl-tRNA(gly) + 580 H2O + 10 L-alanyl-tRNA(ala) + 4 L-arginyl-tRNA(arg) + 3 L-asparaginyl-tRNA(asn) + 9 L-aspartyl-tRNA(asp) + 8 L-cysteinyl-tRNA(cys) + 4 L-glutaminyl-tRNA(gln) + 11 L-glutamyl-tRNA(glu) + 3 L-histidyl-tRNA(his) + 12 L-isoleucyl-tRNA(ile) + 28 L-leucyl-tRNA(leu) + 11 L-lysyl-tRNA(lys) + 4 L-methionyl-tRNA(met) + 5 L-phenylalanyl-tRNA(phe) + 19 L-prolyl-tRNA(pro) + 20 L-seryl-tRNA(ser) + 10 L-threonyl-tRNA(thr) + 3 L-tryptophanyl-tRNA(trp) + 4 L-tyrosyl-tRNA(tyr) + 12 L-valyl-tRNA(val) → 579 ADP + GM2A + 767 H+ + 579 Pi + 10 tRNA(ala) + 4 tRNA(arg) + 3 tRNA(asn) + 9 tRNA(asp) + 8 tRNA(cys) + 4 tRNA(gln) + 11 tRNA(glu) + 13 tRNA(gly) + 3 tRNA(his) + 12 tRNA(ile) + 28 tRNA(leu) + 11 tRNA(lys) + 4 tRNA(met) + 5 tRNA(phe) + 19 tRNA(pro) + 20 tRNA(ser) + 10 tRNA(thr) + 3 tRNA(trp) + 4 tRNA(tyr) + 12 tRNA(val) in the cytosol. MAR05170, no gene assigned. Closed in the default model.
- 975 ATP + 28 glycyl-tRNA(gly) + 976 H2O + 38 L-alanyl-tRNA(ala) + 23 L-arginyl-tRNA(arg) + 5 L-asparaginyl-tRNA(asn) + 14 L-aspartyl-tRNA(asp) + 6 L-cysteinyl-tRNA(cys) + 7 L-glutaminyl-tRNA(gln) + 15 L-glutamyl-tRNA(glu) + 10 L-histidyl-tRNA(his) + 6 L-isoleucyl-tRNA(ile) + 37 L-leucyl-tRNA(leu) + 14 L-lysyl-tRNA(lys) + 14 L-methionyl-tRNA(met) + 10 L-phenylalanyl-tRNA(phe) + 26 L-prolyl-tRNA(pro) + 25 L-seryl-tRNA(ser) + 10 L-threonyl-tRNA(thr) + 3 L-tryptophanyl-tRNA(trp) + 14 L-tyrosyl-tRNA(tyr) + 20 L-valyl-tRNA(val) → 975 ADP + apocytochrome-C + 1308 H+ + 975 Pi + 38 tRNA(ala) + 23 tRNA(arg) + 5 tRNA(asn) + 14 tRNA(asp) + 6 tRNA(cys) + 7 tRNA(gln) + 15 tRNA(glu) + 28 tRNA(gly) + 10 tRNA(his) + 6 tRNA(ile) + 37 tRNA(leu) + 14 tRNA(lys) + 14 tRNA(met) + 10 tRNA(phe) + 26 tRNA(pro) + 25 tRNA(ser) + 10 tRNA(thr) + 3 tRNA(trp) + 14 tRNA(tyr) + 20 tRNA(val) in the cytosol. MAR05171, no gene assigned. Closed in the default model.
- 1050 ATP + 18 glycyl-tRNA(gly) + 1051 H2O + 22 L-alanyl-tRNA(ala) + 12 L-arginyl-tRNA(arg) + 12 L-asparaginyl-tRNA(asn) + 26 L-aspartyl-tRNA(asp) + 6 L-cysteinyl-tRNA(cys) + 14 L-glutaminyl-tRNA(gln) + 15 L-glutamyl-tRNA(glu) + 9 L-histidyl-tRNA(his) + 12 L-isoleucyl-tRNA(ile) + 39 L-leucyl-tRNA(leu) + 18 L-lysyl-tRNA(lys) + 8 L-methionyl-tRNA(met) + 20 L-phenylalanyl-tRNA(phe) + 15 L-prolyl-tRNA(pro) + 31 L-seryl-tRNA(ser) + 25 L-threonyl-tRNA(thr) + 7 L-tryptophanyl-tRNA(trp) + 13 L-tyrosyl-tRNA(tyr) + 28 L-valyl-tRNA(val) → 1050 ADP + glycogenin + 1389 H+ + 1050 Pi + 22 tRNA(ala) + 12 tRNA(arg) + 12 tRNA(asn) + 26 tRNA(asp) + 6 tRNA(cys) + 14 tRNA(gln) + 15 tRNA(glu) + 18 tRNA(gly) + 9 tRNA(his) + 12 tRNA(ile) + 39 tRNA(leu) + 18 tRNA(lys) + 8 tRNA(met) + 20 tRNA(phe) + 15 tRNA(pro) + 31 tRNA(ser) + 25 tRNA(thr) + 7 tRNA(trp) + 13 tRNA(tyr) + 28 tRNA(val) in the cytosol. MAR05172, no gene assigned. PMID 10395894, 10721716, 15489334, 8602861, 8661012. Closed in the default model.
- 1425 ATP + 32 glycyl-tRNA(gly) + 1426 H2O + 34 L-alanyl-tRNA(ala) + 22 L-arginyl-tRNA(arg) + 20 L-asparaginyl-tRNA(asn) + 22 L-aspartyl-tRNA(asp) + 10 L-cysteinyl-tRNA(cys) + 13 L-glutaminyl-tRNA(gln) + 31 L-glutamyl-tRNA(glu) + 16 L-histidyl-tRNA(his) + 25 L-isoleucyl-tRNA(ile) + 38 L-leucyl-tRNA(leu) + 35 L-lysyl-tRNA(lys) + 7 L-methionyl-tRNA(met) + 21 L-phenylalanyl-tRNA(phe) + 20 L-prolyl-tRNA(pro) + 43 L-seryl-tRNA(ser) + 25 L-threonyl-tRNA(thr) + 9 L-tryptophanyl-tRNA(trp) + 17 L-tyrosyl-tRNA(tyr) + 35 L-valyl-tRNA(val) → 1425 ADP + 1904 H+ + LPL + 1425 Pi + 34 tRNA(ala) + 22 tRNA(arg) + 20 tRNA(asn) + 22 tRNA(asp) + 10 tRNA(cys) + 13 tRNA(gln) + 31 tRNA(glu) + 32 tRNA(gly) + 16 tRNA(his) + 25 tRNA(ile) + 38 tRNA(leu) + 35 tRNA(lys) + 7 tRNA(met) + 21 tRNA(phe) + 20 tRNA(pro) + 43 tRNA(ser) + 25 tRNA(thr) + 9 tRNA(trp) + 17 tRNA(tyr) + 35 tRNA(val) in the cytosol. MAR05174, no gene assigned. Closed in the default model.
- 0.6 alanine + 0.377 arginine + 0.2881 asparagine + 0.359 aspartate + 0.145 cysteine + 0.386 glutamate + 0.322 glutamine + 0.538 glycine + 0.143 histidine + 0.324 isoleucine + 0.564 leucine + 0.57 lysine + 0.138 methionine + 0.219 phenylalanine + 0.313 proline + 0.43 serine + 0.386 threonine + 0.044 tryptophan + 0.182 tyrosine + 0.416 valine → [protein] in the cytosol. PROTEIN_BS, no gene assigned. Closed in the default model.

Genes: ALB, SERPINA3, SERPINA1, APOB, APOC1, APOC2, APOC3, FGA, PLG, F2, TFRC, APOE, BMP1

Subsystem: Protein assembly